Pathway: Lysine biosynthesis - Flavobacterium psychrophilum V3-5
KEGG pathway fpv00300
Organism: Flavobacterium psychrophilum V3-5 (Prokaryotes > Bacteria > Bacteroidota > Flavobacterium)
Projected from a reference pathway through KEGG orthologs, so not all of it need apply to this organism.
Class: Metabolism > Amino acid metabolism

[Lysine biosynthesis, succinyl-DAP pathway, aspartate => lysine (module M00016, partly present)]
1) L-Aspartate => 4-Phospho-L-aspartate. ATP + L-Aspartate <=> ADP + 4-Phospho-L-aspartate (R00480, EC 2.7.2.4). Catalysed by aspartate kinase: IA03_01440; bifunctional aspartokinase / homoserine dehydrogenase 1: IA03_01185.
2) 4-Phospho-L-aspartate => L-Aspartate 4-semialdehyde. L-Aspartate 4-semialdehyde + Orthophosphate + NADP+ <=> 4-Phospho-L-aspartate + NADPH + H+ (R02291, EC 1.2.1.11). Catalysed by aspartate-semialdehyde dehydrogenase: IA03_02620.
3) L-Aspartate 4-semialdehyde => (2S,4S)-4-Hydroxy-2,3,4,5-tetrahydrodipicolinate. L-Aspartate 4-semialdehyde + Pyruvate <=> (2S,4S)-4-Hydroxy-2,3,4,5-tetrahydrodipicolinate + H2O (R10147, EC 4.3.3.7). Catalysed by 4-hydroxy-tetrahydrodipicolinate synthase: IA03_08950.
4) (2S,4S)-4-Hydroxy-2,3,4,5-tetrahydrodipicolinate => 2,3,4,5-Tetrahydrodipicolinate. 2,3,4,5-Tetrahydrodipicolinate + NAD+ + H2O <=> (2S,4S)-4-Hydroxy-2,3,4,5-tetrahydrodipicolinate + NADH + H+ (R04198, EC 1.17.1.8). Catalysed by 4-hydroxy-tetrahydrodipicolinate reductase: IA03_05350. Alternatively: 2,3,4,5-Tetrahydrodipicolinate + NADP+ + H2O <=> (2S,4S)-4-Hydroxy-2,3,4,5-tetrahydrodipicolinate + NADPH + H+ (R04199, EC 1.17.1.8). Catalysed by 4-hydroxy-tetrahydrodipicolinate reductase: IA03_05350.
5) 2,3,4,5-Tetrahydrodipicolinate => N-Succinyl-2-L-amino-6-oxoheptanedioate. Succinyl-CoA + 2,3,4,5-Tetrahydrodipicolinate + H2O <=> CoA + N-Succinyl-2-L-amino-6-oxoheptanedioate (R04365, EC 2.3.1.117). Catalysed by 2,3,4,5-tetrahydropyridine-2,6-dicarboxylate N-succinyltransferase: IA03_07860.
6) N-Succinyl-2-L-amino-6-oxoheptanedioate <=> N-Succinyl-LL-2,6-diaminoheptanedioate. N-Succinyl-LL-2,6-diaminoheptanedioate + 2-Oxoglutarate <=> N-Succinyl-2-L-amino-6-oxoheptanedioate + L-Glutamate (R04475, EC 2.6.1.17). Catalysed by acetylornithine/N-succinyldiaminopimelate aminotransferase: IA03_08595.
7) N-Succinyl-LL-2,6-diaminoheptanedioate => LL-2,6-Diaminoheptanedioate. Reaction R02734. No gene is listed for this step.
8) LL-2,6-Diaminoheptanedioate <=> meso-2,6-Diaminoheptanedioate (R02735, EC 5.1.1.7). Catalysed by diaminopimelate epimerase: IA03_05805.
9) meso-2,6-Diaminoheptanedioate => L-Lysine. Reaction R00451. No gene is listed for this step.

[Further reactions]
* 2,3,4,5-Tetrahydrodipicolinate <=> LL-2,6-Diaminoheptanedioate. LL-2,6-Diaminoheptanedioate + 2-Oxoglutarate <=> 2,3,4,5-Tetrahydrodipicolinate + L-Glutamate + H2O (R07613, EC 2.6.1.83). Catalysed by LL-diaminopimelate aminotransferase: IA03_01160.
* meso-2,6-Diaminoheptanedioate => UDP-N-acetylmuramoyl-L-alanyl-gamma-D-glutamyl-meso-2,6-diaminopimelate. ATP + UDP-N-acetylmuramoyl-L-alanyl-D-glutamate + meso-2,6-Diaminoheptanedioate <=> ADP + Orthophosphate + UDP-N-acetylmuramoyl-L-alanyl-gamma-D-glutamyl-meso-2,6-diaminopimelate (R02788, EC 6.3.2.13). Catalysed by UDP-N-acetylmuramoyl-L-alanyl-D-glutamate--2,6-diaminopimelate ligase: IA03_10155.
* UDP-N-acetylmuramoyl-L-alanyl-gamma-D-glutamyl-meso-2,6-diaminopimelate => UDP-N-acetylmuramoyl-L-alanyl-D-glutamyl-6-carboxy-L-lysyl-D-alanyl-D-alanine. ATP + UDP-N-acetylmuramoyl-L-alanyl-gamma-D-glutamyl-meso-2,6-diaminopimelate + D-Alanyl-D-alanine <=> ADP + Orthophosphate + UDP-N-acetylmuramoyl-L-alanyl-D-glutamyl-6-carboxy-L-lysyl-D-alanyl-D-alanine (R04617, EC 6.3.2.10). Catalysed by Alr-MurF fusion protein: IA03_05040; UDP-N-acetylmuramoyl-tripeptide--D-alanyl-D-alanine ligase: IA03_06690.
* L-Homoserine <=> L-Aspartate 4-semialdehyde. L-Homoserine + NAD+ <=> L-Aspartate 4-semialdehyde + NADH + H+ (R01773, EC 1.1.1.3). Catalysed by bifunctional aspartokinase / homoserine dehydrogenase 1: IA03_01185.
* L-Homoserine <=> L-Aspartate 4-semialdehyde. L-Homoserine + NADP+ <=> L-Aspartate 4-semialdehyde + NADPH + H+ (R01775, EC 1.1.1.3). Catalysed by bifunctional aspartokinase / homoserine dehydrogenase 1: IA03_01185.
